One subsystem of output_pathwaytools_HS (PaulineGHG/aucomana), a genome-scale metabolic model of an organism or community that the file does not name: 3 reactions and 2 genes.

1. beta-glucuronidase UidA
   a β-D-glucuronoside + H2O => D-glucopyranuronate + an alcohol  (cytosol)
   Genes: EcHS_A1692

2. RXN-14693
   D-glucopyranuronate <=> aldehydo-D-glucuronate  (cytosol)

3. glucuronate isomerase
   aldehydo-D-glucuronate <=> D-fructuronate  (cytosol)
   Genes: EcHS_A3275

Genes: EcHS_A1692, EcHS_A3275

Subsystem: beta-D-glucuronide and D-glucuronate degradation